A KEGG organism pathway
Organism: Neisseria meningitidis H44/76 (serogroup B) (Prokaryotes > Bacteria > Betaproteobacteria > Neisseria)
Projected from a reference pathway through KEGG orthologs, so not all of it need apply to this organism.

Genes:
- dnaQ (NMBH4476_0715): DNA polymerase III, epsilon subunit [K02342; EC 2.7.7.7]
- NMBH4476_0769: exonuclease, DNA polymerase III, epsilon subunit [K02342; EC 2.7.7.7]
- NMBH4476_1772: DNA polymerase III, alpha subunit [K02337; EC 2.7.7.7]
- dnaX (NMBH4476_0777): DNA polymerase III, subunits gamma and tau [K02343; EC 2.7.7.7]
- NMBH4476_1415: DNA polymerase III, delta' subunit [K02341; EC 2.7.7.7]
- holA (NMBH4476_1481): DNA polymerase III, delta subunit [K02340; EC 2.7.7.7]
- NMBH4476_0663: DNA polymerase III, chi subunit [K02339; EC 2.7.7.7]
- dnaN (NMBH4476_1842): DNA polymerase III, beta subunit [K02338; EC 2.7.7.7]
- dnaB (NMBH4476_1288): replicative DNA helicase [K02314; EC 5.6.2.3]
- NMBH4476_0692: DNA primase [K02316; EC 2.7.7.101]
- NMBH4476_0760: single-strand binding protein [K03111]
- NMBH4476_0608: ribonuclease HI [K03469; EC 3.1.26.4]
- NMBH4476_0190: ribonuclease HII [K03470; EC 3.1.26.4]
- NMBH4476_1920: DNA polymerase I [K02335; EC 2.7.7.7]
- ligA (NMBH4476_1523): DNA ligase, NAD-dependent [K01972; EC 6.5.1.2]

The pathway described above: DNA replication - Neisseria meningitidis H44/76 (serogroup B)
KEGG pathway nmh03030
Class: Genetic Information Processing > Replication and repair

A complex network of interacting proteins and enzymes is required for DNA replication. Generally, DNA replication follows a multistep enzymatic pathway. At the DNA replication fork, a DNA helicase (DnaB or MCM complex) precedes the DNA synthetic machinery and unwinds the duplex parental DNA in cooperation with the SSB or RPA. On the leading strand, replication occurs continuously in a 5 to 3 direction, whereas on the lagging strand, DNA replication occurs discontinuously by synthesis and joining of short Okazaki fragments. In prokaryotes, the leading strand replication apparatus consists of a DNA polymerase (pol III core), a sliding clamp (beta), and a clamp loader (gamma delta complex). The DNA primase (DnaG) is needed to form RNA primers. Normally, during replication of the lagging-strand DNA template, an RNA primer is removed either by an RNase H or by the 5 to 3 exonuclease activity of DNA pol I, and the DNA ligase joins the Okazaki fragments. In eukaryotes, three DNA polymerases (alpha, delta, and epsilon) have been identified. DNA primase forms a permanent complex with DNA polymerase alpha. PCNA and RFC function as a clamp and a clamp loader. FEN 1 and RNase H1 remove the RNA from the Okazaki fragments and DNA ligase I joins the DNA.
